One subsystem of BF_RA (itsamit/BovineGut), a genome-scale metabolic model of an organism or community that the file does not name: 78 reactions and 22 genes.
The model file names no subsystems; reactions are grouped by the subsystem or pathway that their identifiers have in BiGG, VMH, KEGG or MetaCyc, so a group may be only a fragment of its pathway.

1. Palmitate:CoA ligase (AMP-forming), EC 6.2.1.3
   ATP + CoA + Palmitate -> PPi + AMP + H+ + Palmitoyl-CoA  (c0ra)
   Genes: fig|6666666.1104744.peg.1270 or fig|6666666.1104744.peg.1131 or fig|6666666.1104744.peg.945 or fig|6666666.1104744.peg.3146

2. Acyl carrier protein acetyltransferase
   hexadecanoyl-acp + CoA + H+ <-> Palmitoyl-CoA + ACP  (c0ra)
   Genes: fig|6666666.1104744.peg.956 or fig|6666666.1104744.peg.3393 or fig|6666666.1104744.peg.951

3. Malonyl CoA acyl carrier protein S malonyltransferase, EC 2.3.1.39, 2.3.1.85, 2.3.1.86
   H+ + Malonyl-CoA + ACP <-> CoA + Malonyl-acyl-carrierprotein-  (c0ra)
   Genes: fig|6666666.1104744.peg.951 or fig|6666666.1104744.peg.956 or fig|6666666.1104744.peg.3393

4. butyryl acyl carrier protein malonyl acyl carrier protein C acyltransferase decarboxylating, EC 2.3.1.179, 2.3.1.180, 2.3.1.41
   Butyryl-ACP + Malonyl-acyl-carrierprotein- -> 3-Oxohexanoyl-[acp] + CO2 + ACP  (c0ra)
   Genes: (fig|6666666.1104744.peg.3394) and (fig|6666666.1104744.peg.2093 or fig|6666666.1104744.peg.3400)

5. (3R)-3-Hydroxyhexanoyl-[acyl-carrier-protein]:NADP+ oxidoreductase, EC 1.1.1.100, 2.3.1.85, 2.3.1.86
   D-3-Hydroxyhexanoyl-[acp] + NADP <-> NADPH + 3-Oxohexanoyl-[acp]  (c0ra)

6. acetyl-CoA:[acyl-carrier-protein] S-acetyltransferase, EC 2.3.1.179, 2.3.1.180, 2.3.1.38
   Acetyl-CoA + ACP <-> CoA + Acetyl-ACP  (c0ra)
   Genes: (fig|6666666.1104744.peg.3394) and (fig|6666666.1104744.peg.3400 or fig|6666666.1104744.peg.2093)

7. Acyl acyl carrier protein malonyl acyl carrier protein C acyltransferase decarboxylating, EC 2.3.1.179, 2.3.1.180, 2.3.1.41
   Acetyl-ACP + Malonyl-acyl-carrierprotein- -> Acetoacetyl-ACP + CO2 + ACP  (c0ra)
   Genes: (fig|6666666.1104744.peg.2093 or fig|6666666.1104744.peg.3400) and (fig|6666666.1104744.peg.3394)

8. (3R)-3-Hydroxybutanoyl-[acyl-carrier protein]:NADP+ oxidoreductase, EC 1.1.1.100, 2.3.1.85, 2.3.1.86
   (R)-3-Hydroxybutanoyl-[acyl-carrier protein] + NADP <-> NADPH + Acetoacetyl-ACP  (c0ra)

9. rxn11700, EC 3.1.2.14
   H2O + Stearoyl-[acyl-carrier protein] <-> H+ + ocdca + ACP  (c0ra)

10. hexanoyl acyl carrier protein malonyl acyl carrier protein C acyltransferase decarboxylating, EC 2.3.1.179, 2.3.1.180, 2.3.1.41
   Hexanoyl-ACP + H+ + Malonyl-acyl-carrierprotein- -> 3-oxooctanoyl-acp + CO2 + ACP  (c0ra)
   Genes: (fig|6666666.1104744.peg.3394) and (fig|6666666.1104744.peg.3400 or fig|6666666.1104744.peg.2093)

11. (3R)-3-Hydroxyoctanoyl-[acyl-carrier-protein]:NADP+ oxidoreductase, EC 1.1.1.100, 2.3.1.85, 2.3.1.86
   (R)-3-Hydroxyoctanoyl-[acyl-carrier protein] + NADP <-> NADPH + H+ + 3-oxooctanoyl-acp  (c0ra)

12. Decanoyl acyl carrier protein malonyl acyl carrier protein C acyltransferase decarboxylating, EC 2.3.1.179, 2.3.1.180, 2.3.1.41
   Decanoyl-ACP + Malonyl-acyl-carrierprotein- -> 3-oxododecanoyl-acp + CO2 + ACP  (c0ra)
   Genes: (fig|6666666.1104744.peg.2093 or fig|6666666.1104744.peg.3400) and (fig|6666666.1104744.peg.3394)

13. (3R)-3-Hydroxydodecanoyl-[acyl-carrier-protein]:NADP+ oxidoreductase, EC 1.1.1.100, 2.3.1.85, 2.3.1.86
   D-3-Hydroxydodecanoyl-[acp] + NADP <-> NADPH + 3-oxododecanoyl-acp  (c0ra)

14. dodecanoyl acyl carrier protein malonyl acyl carrier protein C acyltransferase decarboxylating, EC 2.3.1.179, 2.3.1.180, 2.3.1.41
   Dodecanoyl-ACP + Malonyl-acyl-carrierprotein- -> 3-oxotetradecanoyl-acp + CO2 + ACP  (c0ra)
   Genes: (fig|6666666.1104744.peg.3400 or fig|6666666.1104744.peg.2093) and (fig|6666666.1104744.peg.3394)

15. (3R)-3-Hydroxytetradecanoyl-[acyl-carrier-protein]:NADP+ oxidoreductase, EC 1.1.1.100, 2.3.1.85, 2.3.1.86
   HMA + NADP <-> NADPH + 3-oxotetradecanoyl-acp  (c0ra)

16. Tetradecanoyl acyl carrier protein malonyl acyl carrier protein C acyltransferase decarboxylating, EC 2.3.1.179, 2.3.1.180, 2.3.1.41
   Myristoyl-ACP + Malonyl-acyl-carrierprotein- -> 3-oxohexadecanoyl-acp + CO2 + ACP  (c0ra)
   Genes: (fig|6666666.1104744.peg.2093 or fig|6666666.1104744.peg.3400) and (fig|6666666.1104744.peg.3394)

17. (3R)-3-Hydroxypalmitoyl-[acyl-carrier-protein]:NADP+ oxidoreductase, EC 1.1.1.100, 2.3.1.85, 2.3.1.86
   R-3-hydroxypalmitoyl-acyl-carrierprotein- + NADP + 2 H+ <-> NADPH + 3-oxohexadecanoyl-acp  (c0ra)

18. Octanoyl acyl carrier protein malonyl acyl carrier protein C acyltransferase decarboxylating, EC 2.3.1.179, 2.3.1.180, 2.3.1.41
   Octanoyl-ACP + Malonyl-acyl-carrierprotein- -> 3-oxodecanoyl-acp + CO2 + ACP  (c0ra)
   Genes: (fig|6666666.1104744.peg.3400 or fig|6666666.1104744.peg.2093) and (fig|6666666.1104744.peg.3394)

19. (3R)-3-Hydroxydecanoyl-[acyl-carrier-protein]:NADP+ oxidoreductase, EC 1.1.1.100, 2.3.1.85, 2.3.1.86
   NADPH + H+ + 3-oxodecanoyl-acp -> (R)-3-Hydroxydecanoyl-[acyl-carrier protein] + NADP  (c0ra)

20. (3R)-3-Hydroxybutanoyl-[acyl-carrier-protein] hydro-lyase, EC 2.3.1.85, 2.3.1.86, 4.2.1.58
   (R)-3-Hydroxydecanoyl-[acyl-carrier protein] <-> (2E)-Decenoyl-[acp] + H2O + H+  (c0ra)

21. Decanoyl-[acyl-carrier protein]:malonyl-CoA C-acyltransferase(decarboxylating, oxoacyl- and enoyl-reducing), EC 1.3.1.9, 2.3.1.86
   NADH + 2 H+ + (2E)-Decenoyl-[acp] -> NAD + Decanoyl-ACP  (c0ra)

22. FabH, EC 2.3.1.180
   Acetyl-CoA + Malonyl-acyl-carrierprotein- -> CoA + CO2 + Acetoacetyl-ACP  (c0ra)

23. 3oxoacyl-acp synthase (c18:0), EC 2.3.1.-, 2.3.1.179, 2.3.1.41
   H+ + hexadecanoyl-acp + Malonyl-acyl-carrierprotein- -> 3-Oxostearoyl-[acp] + CO2 + ACP  (c0ra)

24. 3oxoacyl-acp reductase (c18:0), EC 1.1.1.100
   NADPH + H+ + 3-Oxostearoyl-[acp] <-> 3-Hydroxystearoyl-[acp] + NADP  (c0ra)

25. 3hydroxyacyl-acp dehydratase (c18:0), EC 4.2.1.-
   3-Hydroxystearoyl-[acp] <-> (2E)-Octadecenoyl-[acp] + H2O  (c0ra)

26. rxn07579, EC 1.3.1.-, 1.3.1.9
   NADH + H+ + (2E)-Octadecenoyl-[acp] -> Stearoyl-[acyl-carrier protein] + NAD  (c0ra)

27. Acetyl-CoA:carbon-dioxide ligase (ADP-forming), EC 6.4.1.2
   ATP + Acetyl-CoA + H2CO3 <-> ADP + Phosphate + H+ + Malonyl-CoA  (c0ra)
   Genes: fig|6666666.1104744.peg.665

28. (3R)-3-Hydroxybutanoyl-[acyl-carrier-protein] hydro-lyase, EC 4.2.1.58
   (R)-3-Hydroxybutanoyl-[acyl-carrier protein] <-> But-2-enoyl-[acyl-carrier protein] + H2O  (c0ra)

29. Butyryl-[acyl-carrier protein]:malonyl-CoA C-acyltransferase(decarboxylating, oxoacyl- and enoyl-reducing), EC 1.3.1.9, 2.3.1.86
   NADH + 2 H+ + But-2-enoyl-[acyl-carrier protein] -> NAD + Butyryl-ACP  (c0ra)

30. (3R)-3-Hydroxybutanoyl-[acyl-carrier-protein] hydro-lyase, EC 2.3.1.85, 2.3.1.86, 4.2.1.58
   D-3-Hydroxyhexanoyl-[acp] <-> (2E)-Hexenoyl-[acp] + H2O  (c0ra)

31. Hexanoyl-[acyl-carrier protein]:malonyl-CoA C-acyltransferase(decarboxylating, oxoacyl- and enoyl-reducing), EC 1.3.1.9, 2.3.1.86
   NADH + H+ + (2E)-Hexenoyl-[acp] -> NAD + Hexanoyl-ACP  (c0ra)

32. (3R)-3-Hydroxybutanoyl-[acyl-carrier-protein] hydro-lyase, EC 2.3.1.85, 2.3.1.86, 4.2.1.58
   (R)-3-Hydroxyoctanoyl-[acyl-carrier protein] <-> (2E)-Octenoyl-[acp] + H2O  (c0ra)

33. Octanoyl-[acyl-carrier protein]:malonyl-CoA C-acyltransferase(decarboxylating, oxoacyl- and enoyl-reducing), EC 1.3.1.9, 2.3.1.86
   NADH + H+ + (2E)-Octenoyl-[acp] -> NAD + Octanoyl-ACP  (c0ra)

34. (3R)-3-Hydroxybutanoyl-[acyl-carrier-protein] hydro-lyase, EC 2.3.1.85, 2.3.1.86, 4.2.1.58
   D-3-Hydroxydodecanoyl-[acp] <-> (2E)-Dodecenoyl-[acp] + H2O  (c0ra)

35. Dodecanoyl-[acyl-carrier protein]:malonyl-CoA C-acyltransferase(decarboxylating, oxoacyl- and enoyl-reducing), EC 1.3.1.9, 2.3.1.86
   NADH + 2 H+ + (2E)-Dodecenoyl-[acp] -> NAD + Dodecanoyl-ACP  (c0ra)

36. (3R)-3-Hydroxypalmitoyl-[acyl-carrier-protein] hydro-lyase, EC 2.3.1.85, 2.3.1.86, 4.2.1.59
   HMA <-> (2E)-Tetradecenoyl-[acp] + H2O  (c0ra)

37. Tetradecanoyl-[acyl-carrier protein]:malonyl-CoA C-acyltransferase(decarboxylating, oxoacyl- and enoyl-reducing), EC 1.3.1.9, 2.3.1.86
   NADH + 2 H+ + (2E)-Tetradecenoyl-[acp] -> NAD + Myristoyl-ACP  (c0ra)

38. (3R)-3-Hydroxypalmitoyl-[acyl-carrier-protein] hydro-lyase, EC 2.3.1.85, 2.3.1.86, 4.2.1.61
   2 H+ + R-3-hydroxypalmitoyl-acyl-carrierprotein- <-> (2E)-Hexadecenoyl-[acp] + H2O  (c0ra)

39. Hexadecanoyl-[acyl-carrier protein]:malonyl-CoA C-acyltransferase(decarboxylating, oxoacyl- and enoyl-reducing), EC 1.3.1.9, 2.3.1.86
   NADH + H+ + (2E)-Hexadecenoyl-[acp] -> NAD + hexadecanoyl-acp  (c0ra)

40. Palmitate:CoA ligase (AMP-forming), EC 6.2.1.3
   ATP + CoA + Palmitate -> PPi + AMP + H+ + Palmitoyl-CoA  (c0bf)
   Genes: fig|6666666.1032887.peg.946 or fig|6666666.1032887.peg.417 or fig|6666666.1032887.peg.2932 or fig|6666666.1032887.peg.2685 or fig|6666666.1032887.peg.2211 or fig|6666666.1032887.peg.1864 or fig|6666666.1032887.peg.3897

41. Acyl carrier protein acetyltransferase
   hexadecanoyl-acp + CoA + H+ <-> Palmitoyl-CoA + ACP  (c0bf)
   Genes: fig|6666666.1032887.peg.3208

42. Malonyl CoA acyl carrier protein S malonyltransferase, EC 2.3.1.39, 2.3.1.85, 2.3.1.86
   H+ + Malonyl-CoA + ACP <-> CoA + Malonyl-acyl-carrierprotein-  (c0bf)
   Genes: fig|6666666.1032887.peg.3208

43. butyryl acyl carrier protein malonyl acyl carrier protein C acyltransferase decarboxylating, EC 2.3.1.179, 2.3.1.180, 2.3.1.41
   Butyryl-ACP + Malonyl-acyl-carrierprotein- -> 3-Oxohexanoyl-[acp] + CO2 + ACP  (c0bf)
   Genes: (fig|6666666.1032887.peg.3210) and (fig|6666666.1032887.peg.3206)

44. (3R)-3-Hydroxyhexanoyl-[acyl-carrier-protein]:NADP+ oxidoreductase, EC 1.1.1.100, 2.3.1.85, 2.3.1.86
   NADP + D-3-Hydroxyhexanoyl-[acp] <-> NADPH + 3-Oxohexanoyl-[acp]  (c0bf)

45. acetyl-CoA:[acyl-carrier-protein] S-acetyltransferase, EC 2.3.1.179, 2.3.1.180, 2.3.1.38
   Acetyl-CoA + ACP <-> CoA + Acetyl-ACP  (c0bf)
   Genes: (fig|6666666.1032887.peg.3206) and (fig|6666666.1032887.peg.3210)

46. Acyl acyl carrier protein malonyl acyl carrier protein C acyltransferase decarboxylating, EC 2.3.1.179, 2.3.1.180, 2.3.1.41
   Acetyl-ACP + Malonyl-acyl-carrierprotein- -> Acetoacetyl-ACP + CO2 + ACP  (c0bf)
   Genes: (fig|6666666.1032887.peg.3210) and (fig|6666666.1032887.peg.3206)

47. (3R)-3-Hydroxybutanoyl-[acyl-carrier protein]:NADP+ oxidoreductase, EC 1.1.1.100, 2.3.1.85, 2.3.1.86
   NADP + (R)-3-Hydroxybutanoyl-[acyl-carrier protein] <-> NADPH + Acetoacetyl-ACP  (c0bf)

48. rxn11700, EC 3.1.2.14
   Stearoyl-[acyl-carrier protein] + H2O <-> H+ + ocdca + ACP  (c0bf)

49. hexanoyl acyl carrier protein malonyl acyl carrier protein C acyltransferase decarboxylating, EC 2.3.1.179, 2.3.1.180, 2.3.1.41
   Hexanoyl-ACP + H+ + Malonyl-acyl-carrierprotein- -> 3-oxooctanoyl-acp + CO2 + ACP  (c0bf)
   Genes: (fig|6666666.1032887.peg.3206) and (fig|6666666.1032887.peg.3210)

50. (3R)-3-Hydroxyoctanoyl-[acyl-carrier-protein]:NADP+ oxidoreductase, EC 1.1.1.100, 2.3.1.85, 2.3.1.86
   NADP + (R)-3-Hydroxyoctanoyl-[acyl-carrier protein] <-> NADPH + H+ + 3-oxooctanoyl-acp  (c0bf)

51. Decanoyl acyl carrier protein malonyl acyl carrier protein C acyltransferase decarboxylating, EC 2.3.1.179, 2.3.1.180, 2.3.1.41
   Decanoyl-ACP + Malonyl-acyl-carrierprotein- -> 3-oxododecanoyl-acp + CO2 + ACP  (c0bf)
   Genes: (fig|6666666.1032887.peg.3206) and (fig|6666666.1032887.peg.3210)

52. (3R)-3-Hydroxydodecanoyl-[acyl-carrier-protein]:NADP+ oxidoreductase, EC 1.1.1.100, 2.3.1.85, 2.3.1.86
   NADP + D-3-Hydroxydodecanoyl-[acp] <-> NADPH + 3-oxododecanoyl-acp  (c0bf)

53. dodecanoyl acyl carrier protein malonyl acyl carrier protein C acyltransferase decarboxylating, EC 2.3.1.179, 2.3.1.180, 2.3.1.41
   Dodecanoyl-ACP + Malonyl-acyl-carrierprotein- -> 3-oxotetradecanoyl-acp + CO2 + ACP  (c0bf)
   Genes: (fig|6666666.1032887.peg.3206) and (fig|6666666.1032887.peg.3210)

54. (3R)-3-Hydroxytetradecanoyl-[acyl-carrier-protein]:NADP+ oxidoreductase, EC 1.1.1.100, 2.3.1.85, 2.3.1.86
   NADP + HMA <-> NADPH + 3-oxotetradecanoyl-acp  (c0bf)

55. Tetradecanoyl acyl carrier protein malonyl acyl carrier protein C acyltransferase decarboxylating, EC 2.3.1.179, 2.3.1.180, 2.3.1.41
   Myristoyl-ACP + Malonyl-acyl-carrierprotein- -> 3-oxohexadecanoyl-acp + CO2 + ACP  (c0bf)
   Genes: (fig|6666666.1032887.peg.3206) and (fig|6666666.1032887.peg.3210)

56. (3R)-3-Hydroxypalmitoyl-[acyl-carrier-protein]:NADP+ oxidoreductase, EC 1.1.1.100, 2.3.1.85, 2.3.1.86
   NADP + 2 H+ + R-3-hydroxypalmitoyl-acyl-carrierprotein- <-> NADPH + 3-oxohexadecanoyl-acp  (c0bf)

57. Octanoyl acyl carrier protein malonyl acyl carrier protein C acyltransferase decarboxylating, EC 2.3.1.179, 2.3.1.180, 2.3.1.41
   Octanoyl-ACP + Malonyl-acyl-carrierprotein- -> 3-oxodecanoyl-acp + CO2 + ACP  (c0bf)
   Genes: (fig|6666666.1032887.peg.3210) and (fig|6666666.1032887.peg.3206)

58. (3R)-3-Hydroxydecanoyl-[acyl-carrier-protein]:NADP+ oxidoreductase, EC 1.1.1.100, 2.3.1.85, 2.3.1.86
   NADPH + H+ + 3-oxodecanoyl-acp -> NADP + (R)-3-Hydroxydecanoyl-[acyl-carrier protein]  (c0bf)

59. (3R)-3-Hydroxybutanoyl-[acyl-carrier-protein] hydro-lyase, EC 2.3.1.85, 2.3.1.86, 4.2.1.58
   (R)-3-Hydroxydecanoyl-[acyl-carrier protein] <-> H2O + H+ + (2E)-Decenoyl-[acp]  (c0bf)

60. Decanoyl-[acyl-carrier protein]:malonyl-CoA C-acyltransferase(decarboxylating, oxoacyl- and enoyl-reducing), EC 1.3.1.9, 2.3.1.86
   (2E)-Decenoyl-[acp] + NADH + 2 H+ -> NAD + Decanoyl-ACP  (c0bf)

61. 3oxoacyl-acp synthase (c18:0), EC 2.3.1.-, 2.3.1.179, 2.3.1.41
   H+ + hexadecanoyl-acp + Malonyl-acyl-carrierprotein- -> CO2 + ACP + 3-Oxostearoyl-[acp]  (c0bf)

62. 3oxoacyl-acp reductase (c18:0), EC 1.1.1.100
   3-Oxostearoyl-[acp] + NADPH + H+ <-> NADP + 3-Hydroxystearoyl-[acp]  (c0bf)

63. 3hydroxyacyl-acp dehydratase (c18:0), EC 4.2.1.-
   3-Hydroxystearoyl-[acp] <-> H2O + (2E)-Octadecenoyl-[acp]  (c0bf)

64. rxn07579, EC 1.3.1.-, 1.3.1.9
   (2E)-Octadecenoyl-[acp] + NADH + H+ -> NAD + Stearoyl-[acyl-carrier protein]  (c0bf)

65. FabH, EC 2.3.1.180
   Acetyl-CoA + Malonyl-acyl-carrierprotein- -> CoA + CO2 + Acetoacetyl-ACP  (c0bf)

66. Acetyl-CoA:carbon-dioxide ligase (ADP-forming), EC 6.4.1.2
   ATP + Acetyl-CoA + H2CO3 <-> ADP + Phosphate + H+ + Malonyl-CoA  (c0bf)
   Genes: fig|6666666.1032887.peg.2332

67. (3R)-3-Hydroxypalmitoyl-[acyl-carrier-protein] hydro-lyase, EC 2.3.1.85, 2.3.1.86, 4.2.1.61
   R-3-hydroxypalmitoyl-acyl-carrierprotein- + 2 H+ <-> H2O + (2E)-Hexadecenoyl-[acp]  (c0bf)

68. Hexadecanoyl-[acyl-carrier protein]:malonyl-CoA C-acyltransferase(decarboxylating, oxoacyl- and enoyl-reducing), EC 1.3.1.9, 2.3.1.86
   (2E)-Hexadecenoyl-[acp] + NADH + H+ -> NAD + hexadecanoyl-acp  (c0bf)

69. (3R)-3-Hydroxypalmitoyl-[acyl-carrier-protein] hydro-lyase, EC 2.3.1.85, 2.3.1.86, 4.2.1.59
   HMA <-> H2O + (2E)-Tetradecenoyl-[acp]  (c0bf)

70. Tetradecanoyl-[acyl-carrier protein]:malonyl-CoA C-acyltransferase(decarboxylating, oxoacyl- and enoyl-reducing), EC 1.3.1.9, 2.3.1.86
   (2E)-Tetradecenoyl-[acp] + NADH + 2 H+ -> NAD + Myristoyl-ACP  (c0bf)

71. (3R)-3-Hydroxybutanoyl-[acyl-carrier-protein] hydro-lyase, EC 2.3.1.85, 2.3.1.86, 4.2.1.58
   D-3-Hydroxydodecanoyl-[acp] <-> H2O + (2E)-Dodecenoyl-[acp]  (c0bf)

72. Dodecanoyl-[acyl-carrier protein]:malonyl-CoA C-acyltransferase(decarboxylating, oxoacyl- and enoyl-reducing), EC 1.3.1.9, 2.3.1.86
   (2E)-Dodecenoyl-[acp] + NADH + 2 H+ -> NAD + Dodecanoyl-ACP  (c0bf)

73. (3R)-3-Hydroxybutanoyl-[acyl-carrier-protein] hydro-lyase, EC 2.3.1.85, 2.3.1.86, 4.2.1.58
   (R)-3-Hydroxyoctanoyl-[acyl-carrier protein] <-> H2O + (2E)-Octenoyl-[acp]  (c0bf)

74. Octanoyl-[acyl-carrier protein]:malonyl-CoA C-acyltransferase(decarboxylating, oxoacyl- and enoyl-reducing), EC 1.3.1.9, 2.3.1.86
   (2E)-Octenoyl-[acp] + NADH + H+ -> NAD + Octanoyl-ACP  (c0bf)

75. (3R)-3-Hydroxybutanoyl-[acyl-carrier-protein] hydro-lyase, EC 2.3.1.85, 2.3.1.86, 4.2.1.58
   D-3-Hydroxyhexanoyl-[acp] <-> H2O + (2E)-Hexenoyl-[acp]  (c0bf)

76. Hexanoyl-[acyl-carrier protein]:malonyl-CoA C-acyltransferase(decarboxylating, oxoacyl- and enoyl-reducing), EC 1.3.1.9, 2.3.1.86
   (2E)-Hexenoyl-[acp] + NADH + H+ -> NAD + Hexanoyl-ACP  (c0bf)

77. (3R)-3-Hydroxybutanoyl-[acyl-carrier-protein] hydro-lyase, EC 4.2.1.58
   (R)-3-Hydroxybutanoyl-[acyl-carrier protein] <-> H2O + But-2-enoyl-[acyl-carrier protein]  (c0bf)

78. Butyryl-[acyl-carrier protein]:malonyl-CoA C-acyltransferase(decarboxylating, oxoacyl- and enoyl-reducing), EC 1.3.1.9, 2.3.1.86
   But-2-enoyl-[acyl-carrier protein] + NADH + 2 H+ -> NAD + Butyryl-ACP  (c0bf)

Subsystem: Fatty acid biosynthesis